iMK_draft06 (jdtibochab/sensitivityAnalysis): N-Glycan biosynthesis
Organism: an organism or community that the file does not name
17 reactions and 16 genes.
The model file names no subsystems; reactions are grouped by the subsystem or pathway that their identifiers have in BiGG, VMH, KEGG or MetaCyc, so a group may be only a fragment of its pathway.

reaction | equation | compartment | EC | gene rule | PMID
Glucan 1,3-alpha-glucosidase (g2m8masn) | (alpha-D-Glucosyl)2-(alpha-D-mannosyl)8-beta-D-mannosyl-diacetylchitobiosyl-L-asparagine (protein) + H2O => (alpha-D-Glucosyl)-(alpha-D-mannosyl)8-beta-D-mannosyl-diacetylchitobiosyl-L-asparagine (protein) + D-Glucose | cytosol | - | CylT024549-RA | -
Glucan 1,3-alpha-glucosidase (g1m8masn) | (alpha-D-Glucosyl)-(alpha-D-mannosyl)8-beta-D-mannosyl-diacetylchitobiosyl-L-asparagine (protein) + H2O => (alpha-D-mannosyl)8-beta-D-mannosyl-diacetylchitobiosyl-L-asparagine (protein) + D-Glucose | cytosol | - | CylT024549-RA | -
Mannosyl-oligosaccharide 1,2-alpha-mannosidase (m4masn) | (alpha-D-mannosyl)8-beta-D-mannosyl-diacetylchitobiosyl-L-asparagine (protein) + 4 H2O => (alpha-D-mannosyl)4-beta-D-mannosyl-diacetylchitobiosyl-L-asparagine (protein) + 4 D-Mannose | cytosol | - | CylT006282-RA | -
Mannosyl-oligosaccharide 1,3-1,6-alpha-mannosidase (m2masn) | (alpha-D-mannosyl)4-beta-D-mannosyl-diacetylchitobiosyl-L-asparagine (protein) + 2 H2O => Asn(-b1)GlcNAc(4-b1)GlcNAc(4-b1)Man[(6-a1)Man](3-a1)Man + 2 D-Mannose | cytosol | - | CylT008497-RA | -
Chitobiosyldiphosphodolichol beta-mannosyltransferase | GDP-D-mannose + PP-Dol(-a1)GlcNAc(4-b1)GlcNAc => Beta-D-Mannosyldiacetylchitobiosyldiphosphodolichol + GDP C10H12N5O11P2 + H+ | cytosol | - | CylT001464-RA | -
Glycolipid 1,3-alpha-D-mannosyltransferase (CHO) | Beta-D-Mannosyldiacetylchitobiosyldiphosphodolichol + GDP-D-mannose => Alpha-D-mannosyl-beta-D-mannosyl-diacylchitobiosyldiphosphodolichol + GDP C10H12N5O11P2 + H+ | cytosol | 2.4.1.132 | CylT021685-RA | -
Glycolipid 1,6-alpha-D-mannosyltransferase (CHO) | Alpha-D-mannosyl-beta-D-mannosyl-diacylchitobiosyldiphosphodolichol + GDP-D-mannose => (alpha-D-mannosyl)2-beta-D-mannosyl-diacetylchitobiosyldiphosphodolichol + GDP C10H12N5O11P2 + H+ | cytosol | - | CylT021685-RA | -
Dolichyl-diphosphooligosaccharide-protein glycotransferase | (alpha-D-Glucosyl)3-(alpha-D-mannosyl)8-beta-D-mannosyl-diacetylchitobiosyldiphosphodolichol + Asn X Ser FSLASH Thr l => (alpha-D-Glucosyl)3-(alpha-D-mannosyl)8-beta-D-mannosyl-diacetylchitobiosyl-L-asparagine (protein) + Dolichyl diphosphate + H+ | cytosol | - | CylT014342-RA or CylT014343-RA | -
Dehydrodolichyl diphosphate synthase | Farnesyl diphosphate + 8 Isopentenyl diphosphate => Dehydrodolichol diphosphate + 8 Diphosphate | cytosol | - | CylT011017-RA | -
Dolichol kinase | CTP C9H12N3O14P3 + Dolichol C15H28O => CDP C9H12N3O11P2 + Dolichol phosphate C15H27O4P + H+ | cytosol | 2.7.1.108 | CylT016199-RA | -
Dolichyl-phosphate beta-D-mannosyltransferase | Dolichol phosphate C15H27O4P + GDP-D-mannose => Dolichyl phosphate D mannose C21H38O9P + GDP C10H12N5O11P2 | cytosol | - | CylT006651-RA | -
Alpha-1,2-mannosyltransferase (m6mpdol) | (alpha-D-Mannosyl)5-beta-D-mannosyl-diacetylchitobiosyldiphosphodolichol + Dolichyl phosphate D mannose C21H38O9P => (alpha-D-Mannosyl)6-beta-D-mannosyl-diacetylchitobiosyldiphosphodolichol + Dolichol phosphate C15H27O4P + H+ | cytosol | - | CylT017990-RA | -
UDP-GlcNAc:dolichyl-phosphate N-acetylglucosaminephosphotransferase | Dolichol phosphate C15H27O4P + UDP-N-acetyl-D-glucosamine => PP-Dol(-a1)GlcNAc + UMP C9H11N2O9P | cytosol | - | CylT019404-RA | -
Dolichyl-phosphate beta-glucosyltransferase | Dolichol phosphate C15H27O4P + UDPglucose => Dolichyl beta-D-glucosyl phosphate + UDP C9H11N2O12P2 | cytosol | 2.4.1.117 | CylT022749-RA or CylT023257-RA | -
Alpha-1,3-glucosyltransferase (g2m8mpdol) | Alpha-D-Glucosyl-(alpha-D-mannosyl)8-beta-D-mannosyl-diacetylchitobiosyldiphosphodolichol + Dolichyl beta-D-glucosyl phosphate => (alpha-D-Glucosyl)2-(alpha-D-mannosyl)8-beta-D-mannosyl-diacetylchitobiosyldiphosphodolichol + Dolichol phosphate C15H27O4P + H+ | cytosol | - | CylT015694-RA | -
Dolichyl-phosphate-mannose-glycolipid alpha-mannosyltransferase (m7mpdol) | (alpha-D-Mannosyl)6-beta-D-mannosyl-diacetylchitobiosyldiphosphodolichol + Dolichyl phosphate D mannose C21H38O9P => (alpha-D-Mannosyl)7-beta-D-mannosyl-diacetylchitobiosyldiphosphodolichol + Dolichol phosphate C15H27O4P + H+ | cytosol | - | CylT001160-RA | -
Alpha-1,2-mannosyltransferase (m8mpdol) | (alpha-D-Mannosyl)7-beta-D-mannosyl-diacetylchitobiosyldiphosphodolichol + Dolichyl phosphate D mannose C21H38O9P => (alpha-D-Mannosyl)8-beta-D-mannosyl-diacetylchitobiosyldiphosphodolichol + Dolichol phosphate C15H27O4P + H+ | cytosol | - | CylT017990-RA | -

Genes: CylT006651-RA, CylT024549-RA, CylT019404-RA, CylT001464-RA, CylT021685-RA, CylT017990-RA, CylT001160-RA, CylT022749-RA, CylT023257-RA, CylT015694-RA, CylT014342-RA, CylT014343-RA, CylT006282-RA, CylT008497-RA, CylT011017-RA, CylT016199-RA